AGORA2 Salmonella enterica subsp enterica serovar Enteritidis str CVM 69 4941: Alanine and aspartate metabolism
Organism: Salmonella enterica subsp enterica serovar Enteritidis str CVM 69 4941
10 reactions and 17 genes.

- L-alanine <=> D-alanine in the cytosol. Alanine Racemase (EC 5.1.1.1), encoded by 930768.3.390.peg or 930768.3.958.peg.
- 2 D-alanine + ATP => ADP + D-Alanyl-D-alanine + H+ + phosphate in the cytosol. D-alanine--D-alanine ligase (EC 6.3.2.4), no gene assigned.
- D-alanine + FAD + H2O => FADH2 + Ammonium + Pyruvate in the cytosol. D-Amino acid dehydrogenase (EC 1.4.99.1), encoded by SEEE4941_RS28665.
- N(omega)-(L-Arginino)succinate <=> L-arginine + Fumarate in the cytosol. Argininosuccinate Lyase (EC 4.3.2.1), encoded by 930768.3.3783_26.peg or 930768.3.818_25.peg.
- L-aspartate + ATP + L-citrulline => AMP + N(omega)-(L-Arginino)succinate + H+ + Diphosphate in the cytosol. Argininosuccinate Synthase (EC 6.3.4.5), encoded by 930768.3.3548_23.peg.
- L-aspartate + ATP + L-glutamine + H2O => AMP + L-asparagine + L-glutamate + H+ + Diphosphate in the cytosol. Asparagine Synthase (Glutamine-Hydrolysing) (EC 6.3.5.4), encoded by 930768.3.1910_11.peg.
- L-asparagine + H2O => L-aspartate + Ammonium in the cytosol. L-Asparagine Amidohydrolase / Cyanoamino Acid Metabolism / Nitrogen Metabolism Ec:3.5.1.1 Ec:3.5.1.38, encoded by 930768.3.2412_15.peg or 930768.3.3073_16.peg or 930768.3.3739_15.peg.
- L-aspartate + ATP + Ammonium => AMP + L-asparagine + H+ + Diphosphate in the cytosol. asparagine synthetase (EC 6.3.1.1), encoded by 930768.3.58.peg.
- L-aspartate => Fumarate + Ammonium in the cytosol. L-aspartase (EC 4.3.1.1), encoded by SEEE4941_RS26385.
- 2-Oxoglutarate + L-aspartate <=> L-glutamate + Oxaloacetate in the cytosol. Aspartate Transaminase (EC 2.6.1.1), encoded by 930768.3.1839.peg or 930768.3.1883.peg or 930768.3.3802.peg or 930768.3.4031.peg or 930768.3.4395.peg.